Citrate cycle (TCA cycle) in [Ruminococcus] sp. 2789STDY5608794 & sp. 2789STDY5834890 / Firmicutes bacterium CAG:56 (metagenomic species pangenome msp_0164)
Subsystem of Gut microbiome atlas model msp_0164, a genome-scale metabolic model of [Ruminococcus] sp. 2789STDY5608794 & sp. 2789STDY5834890 / Firmicutes bacterium CAG:56 (metagenomic species pangenome msp_0164). It holds 11 reactions.
The model file names no subsystems; reactions are grouped by the subsystem or pathway that their identifiers have in BiGG, VMH, KEGG or MetaCyc, so a group may be only a fragment of its pathway.

reaction | equation | compartment | EC | gene rule | PMID
Oxalosuccinate:NADP+ oxidoreductase (decarboxylating) | H+ + Oxalosuccinate → CO2 + 2-Oxoglutarate | cytosol | 1.1.1.42 | - | -
2-oxoglutarate:ferredoxin oxidoreductase (decarboxylating) | CoA + 2-Oxoglutarate + 2 Oxidizedferredoxin → CO2 + 2 H+ + Succinyl-CoA + 2 Reducedferredoxin | cytosol | 1.2.7.3 | - | -
Succinate:CoA ligase (ADP-forming) | ATP + CoA + Succinate ⇌ ADP + Phosphate + Succinyl-CoA | cytosol | 6.2.1.4, 6.2.1.5 | - | -
Pyruvate:carbon-dioxide ligase (ADP-forming) | ATP + Pyruvate + H2CO3 ⇌ ADP + Phosphate + Oxaloacetate + H+ | cytosol | 6.4.1.1 | - | -
Citrate oxaloacetate-lyase ((pro-3S)-CH2COO- -> acetyl-CoA) | H2O + Acetyl-CoA + Oxaloacetate → CoA + H+ + Citrate | cytosol | 2.3.3.1, 2.3.3.3, 4.1.3.7 | - | -
citrate hydro-lyase | Citrate ⇌ H2O + cis-Aconitate | cytosol | 4.2.1.3, 4.2.1.4 | - | -
isocitrate hydro-lyase | Isocitrate ⇌ H2O + cis-Aconitate | cytosol | 4.2.1.3 | - | -
(S)-Malate hydro-lyase | L-Malate ⇌ H2O + Fumarate | cytosol | 4.2.1.2 | - | -
Succinate:ubiquinone oxidoreductase | Succinate + Q ⇌ Fumarate + QH2 | cytosol | 1.3.5.1 | - | -
Isocitrate:NADP+ oxidoreductase (decarboxylating) | NADPH + H+ + Oxalosuccinate → NADP + Isocitrate | cytosol | 1.1.1.42 | - | -
Isocitrate:NAD+ oxidoreductase (decarboxylating) | NAD + Isocitrate → NADH + CO2 + 2-Oxoglutarate | cytosol | 1.1.1.41, 1.1.1.286 | - | -